UTP and CTP de novo biosynthesis in an organism or community that the file does not name
Subsystem of Cecum.out.p_ctg.gfa.seq.fa.len.linear.fa.bin.684 (ParkinsonLab/ChickenGIT_modeling), a genome-scale metabolic model of an organism or community that the file does not name. It holds 15 reactions and 3 genes.

1. ATP:2'-deoxy-5-hydroxymethylcytidine-5'-diphosphate phosphotransferase (rxn00107_c0), EC 2.7.4.6
   ATP + 2'-Deoxy-5-hydroxymethylcytidine-5'-diphosphate <=> ADP + 2'-Deoxy-5-hydroxymethylcytidine-5'-triphosphate  (cytosol)
   Genes: sequence_11_14347_13709 or sequence_5_97095_97733

2. ATP:UDP phosphotransferase (rxn00117_c0), EC 2.7.4.6
   ATP + UDP <=> ADP + UTP  (cytosol)
   Genes: sequence_11_14347_13709 or sequence_5_97095_97733

3. ATP:UMP phosphotransferase (rxn00119_c0), EC 2.7.4.22, 2.7.4.14, 2.7.4.5
   H+ + ATP + UMP <=> ADP + UDP  (cytosol)
   Genes: sequence_1_192901_193590

4. ATP:GDP phosphotransferase (rxn00237_c0), EC 2.7.4.6
   ATP + GDP <=> ADP + GTP  (cytosol)
   Genes: sequence_11_14347_13709 or sequence_5_97095_97733

5. ATP:nucleoside-diphosphate phosphotransferase (rxn00238_c0), EC 2.7.4.6
   ATP + NDP <=> ADP + NTP  (cytosol)
   Genes: sequence_11_14347_13709 or sequence_5_97095_97733

6. ATP:CMP phosphotransferase (rxn00364_c0), EC 2.7.4.22, 2.7.4.14, 2.7.4.5
   H+ + ATP + CMP => ADP + CDP  (cytosol)
   Genes: sequence_1_192901_193590

7. ATP:CDP phosphotransferase (rxn00409_c0), EC 2.7.4.6
   ATP + CDP <=> ADP + CTP  (cytosol)
   Genes: sequence_11_14347_13709 or sequence_5_97095_97733

8. ATP:IDP phosphotransferase (rxn00515_c0), EC 2.7.4.6
   ATP + IDP <=> ADP + ITP  (cytosol)
   Genes: sequence_11_14347_13709 or sequence_5_97095_97733

9. ATP:dADP phosphotransferase (rxn00839_c0), EC 2.7.4.6
   ATP + dADP <=> ADP + dATP  (cytosol)
   Genes: sequence_11_14347_13709 or sequence_5_97095_97733

10. ATP:dCMP phosphotransferase (rxn01219_c0), EC 2.7.4.22, 2.7.4.14, 2.7.4.5
   H+ + ATP + dCMP <=> ADP + dCDP  (cytosol)
   Genes: sequence_1_192901_193590

11. ATP:dCDP phosphotransferase (rxn01673_c0), EC 2.7.4.6
   ATP + dCDP <=> ADP + dCTP  (cytosol)
   Genes: sequence_11_14347_13709 or sequence_5_97095_97733

12. ATP:dGDP phosphotransferase (rxn01353_c0), EC 2.7.4.6
   ATP + dGDP <=> ADP + dGTP  (cytosol)
   Genes: sequence_11_14347_13709 or sequence_5_97095_97733

13. ATP:dTDP phosphotransferase (rxn01512_c0), EC 2.7.4.6
   ATP + dTDP <=> ADP + TTP  (cytosol)
   Genes: sequence_11_14347_13709 or sequence_5_97095_97733

14. ATP:dUDP phosphotransferase (rxn01678_c0), EC 2.7.4.6
   ATP + dUDP <=> ADP + dUTP  (cytosol)
   Genes: sequence_11_14347_13709 or sequence_5_97095_97733

15. ATP:dIDP phosphotransferase (rxn02517_c0), EC 2.7.4.6
   ATP + dIDP <=> ADP + dITP  (cytosol)
   Genes: sequence_11_14347_13709 or sequence_5_97095_97733

Genes: sequence_11_14347_13709, sequence_5_97095_97733, sequence_1_192901_193590